Pathway: ABC transporters - Vibrio cholerae O1 El Tor MS6
KEGG pathway vcs02010
Organism: Vibrio cholerae O1 El Tor MS6 (Prokaryotes > Bacteria > other Gammaproteobacteria > Vibrio)
Projected from a reference pathway through KEGG orthologs, so not all of it need apply to this organism.
Class: Environmental Information Processing > Membrane transport

[Interactions and regulation (reference wiring, genes placed by orthology)]
- Key: -> activation, -| inhibition, => induced expression, =| repressed expression, --- binding, -+- dissociation, ..> indirect effect, -/- lost interaction, ... state change.
- Sulfate/Thiosulfate is linked to the complex of MS6_0366 [cysA] + MS6_0365 [cysW] + MS6_0364 [cysU] + MS6_0363 [cysP] (relation type not given)
- Orthophosphate is linked to the complex of MS6_0543 [pstB]/MS6_A0057 [pstB] + MS6_0542 [pstA]/MS6_A0056 [pstA] + MS6_0541 [pstC]/MS6_A0055 [pstC] + MS6_0538 [pstS]/MS6_A0054 [pstS]/MS6_A0850 [pstS] (relation type not given)
- Tungstate is linked to the complex of MS6_1310 [tupC] + MS6_1309 [tupB] + MS6_1308 [tupA] (relation type not given)
- Lipopolysaccharide is linked to the complex of MS6_0115 [wzt] + MS6_0114 [wzm] (relation type not given)
- L-Arginine is linked to the complex of MS6_A0806 [artP] + MS6_A0804 [artQ] + MS6_A0803 [artM] + MS6_A0805 [artI] (relation type not given)
- Spermidine/Putrescine is linked to the complex of MS6_1200 [potA] + MS6_1199 [potB] + MS6_1198 [potC] + MS6_0523 [potD] group (MS6_0523 [potD], MS6_1196 [potD], MS6_1197 [potD], MS6_A1140 [potD]) (relation type not given)
- Thiamine is linked to the complex of MS6_2262 [thiQ] + MS6_2263 [thiP] + MS6_2264 [thiB] (relation type not given)
- Fe3+ is linked to the complex of MS6_0428 [afuC]/MS6_A0651 [afuC]/MS6_A0734 [afuC] + MS6_0427 [afuB]/MS6_A0650 [afuB]/MS6_A0733 [afuB] + MS6_0426 [afuA]/MS6_A0652 [afuA]/MS6_A0732 [afuA] (relation type not given)
- Molybdate is linked to the complex of MS6_A0770 [modC] + MS6_A0771 [modB] + MS6_A0772 [modA] (relation type not given)
- L-Amino acid is linked to the complex of MS6_1134 [aapP] + MS6_1135 [aapM] + MS6_1136 [aapQ] + MS6_1137 [aapJ] (relation type not given)
- Lipoprotein is linked to the complex of MS6_1645 [lolD] + MS6_1644 [lolC_E_F]/MS6_1646 [lolC_E_F] (relation type not given)
- L-Arginine/L-Ornithine is linked to the complex of MS6_1627 [aotP] + MS6_1625 [aotQ] + MS6_1624 [aotM] + MS6_1626 [aotJ] (relation type not given)
- S-Methyl-L-cysteine is linked to the complex of MS6_0004 [yxeO] + MS6_0003 [yxeN] + MS6_0002 [yxeM] (relation type not given)
- Lipopolysaccharide is linked to the complex of MS6_2253 [lptB] + MS6_2226 [lptG] + MS6_2227 [lptF] (relation type not given)
- Heme is linked to the complex of MS6_1819 [ccmA] + MS6_1818 [ccmB] + MS6_1817 [ccmC] (relation type not given)
- Maltose/Maltodextrin is linked to the complex of MS6_A0983 [malK] + MS6_A0979 [malG] + MS6_A0980 [malF] + MS6_A0981 [malE] (relation type not given)
- Galactose oligosaccharide/Cyclomaltodextrin/Maltodextrin is linked to MS6_A0983 [malK] (relation type not given)
- Melibiose/Raffinose/Isomaltotriose is linked to MS6_A1063 [msmE] (relation type not given)
- Mannitol/D-Sorbitol is linked to MS6_A0983 [malK] (relation type not given)
- D-Methionine is linked to the complex of MS6_0707 [metN] + MS6_0706 [metI] + MS6_0705 [metQ] (relation type not given)
- Oligopeptide is linked to the complex of MS6_A1009 [oppF]/MS6_0886 [oppF] + MS6_0885 [oppD] + MS6_0884 [oppC] + MS6_0883 [oppB] + MS6_0882 [oppA] (relation type not given)
- alpha,alpha-Trehalose/Maltose is linked to MS6_A0983 [malK] (relation type not given)
- Phospholipid is linked to the complex of MS6_2247 [mlaF] + MS6_2246 [mlaE] + MS6_2244 [mlaC] + MS6_2245 [mlaD] + MS6_2243 [mlaB] (relation type not given)
- Vitamin B12 is linked to the complex of MS6_1027 [btuD] + MS6_1026 [btuC] + MS6_2114 [btuF] (relation type not given)
- Coelichelin/Fe-enterobactin is linked to the complex of MS6_0588 [fepB] + MS6_0589 [fepD] + MS6_0591 [fepC] + MS6_0590 [fepG] (relation type not given)
- Fe(III)hydroxamate is linked to the complex of MS6_0070 [fhuD] + MS6_0071 [fhuB] + MS6_0069 [fhuC] (relation type not given)
- Zinc cation is linked to the complex of MS6_1842 [znuC] + MS6_1843 [znuB] + MS6_1841 [znuA] (relation type not given)
- Methyl beta-D-galactoside is linked to the complex of MS6_1106 [mglA] + MS6_1107 [mglC] + MS6_1104 [mglB] (relation type not given)
- AI-2/D-Ribose/D-Xylose is linked to the complex of MS6_A0110 [rbsA] + MS6_A0111 [rbsC] + MS6_A0112 [rbsB] (relation type not given)
- sn-Glycerol 3-phosphate is linked to the complex of MS6_1337 [ugpC] + MS6_1336 [ugpE] + MS6_1335 [ugpA] + MS6_1334 [ugpB] (relation type not given)

[Genes]
- MS6_0363: sulfate and thiosulfate binding protein CysP [K02048]
- MS6_0364: sulfate transport system permease protein CysT [K02046]
- MS6_0365: sulfate transport system permease protein CysW [K02047]
- MS6_0366: sulfate and thiosulfate import ATP-binding protein CysA [K02045; EC 7.3.2.3]
- MS6_1308: ABC-type tungstate transport system, periplasmic binding protein [K05772]
- MS6_1309: ABC-type tungstate transport system, permease protein [K05773]
- MS6_1310: ABC-type tungstate transport system, ATP-binding protein [K06857; EC 7.3.2.6]
- MS6_A0772: molybdenum ABC transporter, periplasmic molybdenum-binding protein ModA [K02020]
- MS6_A0771: molybdenum transport system permease protein ModB [K02018]
- MS6_A0770: molybdenum transport ATP-binding protein ModC [K02017; EC 7.3.2.5]
- MS6_0426: ferric iron ABC transporter, iron-binding protein [K02012]
- MS6_A0652: ferric iron ABC transporter, iron-binding protein [K02012]
- MS6_A0732: ferric iron ABC transporter, iron-binding protein [K02012]
- MS6_0427: ferric iron ABC transporter, permease protein [K02011]
- MS6_A0650: ferric iron ABC transporter, permease protein [K02011]
- MS6_A0733: ABC transporter of unknown compound, permease protein [K02011]
- MS6_0428: ferric iron ABC transporter, ATP-binding protein [K02010; EC 7.2.2.7]
- MS6_A0651: ABC transporter of unknown compound, ATP-binding protein [K02010; EC 7.2.2.7]
- MS6_A0734: ABC transporter of unknown compound (not Fe3+), ATP-binding protein [K02010; EC 7.2.2.7]
- MS6_2264: thiamin ABC transporter, substrate-binding component [K02064]
- MS6_2263: thiamin ABC transporter, transmembrane component [K02063]
- MS6_2262: thiamin ABC transporter, ATPase component [K02062; EC 7.6.2.15]
- MS6_0523: predicted polyamine sensor NspS, involved in biofilm formation [K11069]
- MS6_1196: ABC transporter, periplasmic spermidine putrescine-binding protein PotD [K11069]
- MS6_1197: ABC transporter, periplasmic spermidine putrescine-binding protein PotD [K11069]
- MS6_A1140: ABC transporter, periplasmic spermidine putrescine-binding protein PotD [K11069]
- MS6_1198: spermidine Putrescine ABC transporter permease component PotC [K11070]
- MS6_1199: spermidine Putrescine ABC transporter permease component PotB [K11071]
- MS6_1200: putrescine transport ATP-binding protein PotA [K11072; EC 7.6.2.11]
- MS6_A0981: maltose/maltodextrin ABC transporter, substrate binding periplasmic protein MalE [K10108]
- MS6_A0980: maltose/maltodextrin ABC transporter, permease protein MalF [K10109]
- MS6_A0979: maltose/maltodextrin ABC transporter, permease protein MalG [K10110]
- MS6_A0983: maltose/maltodextrin transport ATP-binding protein MalK [K10111; EC 7.5.2.-]
- MS6_A1063: N-acetyl-D-glucosamine ABC transport system, sugar-binding protein [K10117]
- MS6_2244: uncharacterized ABC transporter, auxiliary component YrbC [K07323]
- MS6_2245: uncharacterized ABC transporter, periplasmic component YrbD [K02067]
- MS6_2246: uncharacterized ABC transporter, permease component YrbE [K02066]
- MS6_2243: uncharacterized protein YrbB [K07122]
- MS6_2247: uncharacterized ABC transporter, ATP-binding protein YrbF [K02065]
- MS6_A0112: ribose ABC transport system, periplasmic ribose-binding protein RbsB [K10439]
- MS6_A0111: ribose ABC transport system, permease protein RbsC [K10440]
- MS6_A0110: ribose ABC transport system, ATP-binding protein RbsA [K10441; EC 7.5.2.7]
- MS6_A0109: ribose ABC transport system, high affinity permease RbsD [K06726; EC 5.4.99.62]
- MS6_1104: galactoside ABC transporter, periplasmic D-galactose/D-glucose-binding protein [K10540]
- MS6_1107: galactose/methyl galactoside ABC transport system, permease protein [K10541]
- MS6_1106: galactose/methyl galactoside ABC transport system, ATP-binding protein [K10542; EC 7.5.2.11]
- MS6_1334: glycerol-3-phosphate ABC transporter, periplasmic glycerol-3-phosphate-binding protein [K05813]
- MS6_1335: glycerol-3-phosphate ABC transporter, permease protein UgpA [K05814]
- MS6_1336: glycerol-3-phosphate ABC transporter, permease protein UgpE [K05815]
- MS6_1337: glycerol-3-phosphate ABC transporter,ATP-binding protein UgpC [K05816; EC 7.6.2.10]
- MS6_0538: phosphate ABC transporter, periplasmic phosphate-binding protein [K02040]
- MS6_A0054: phosphate ABC transporter, periplasmic phosphate-binding protein PstS [K02040]
- MS6_A0850: ABC-type phosphate transport system, periplasmic component [K02040]
- MS6_0541: phosphate transport system permease protein [K02037]
- MS6_A0055: phosphate transport system permease protein PstC [K02037]
- MS6_0542: phosphate transport system permease protein [K02038]
- MS6_A0056: phosphate transport system permease protein PstA [K02038]
- MS6_0543: phosphate transport ATP-binding protein [K02036; EC 7.3.2.1]
- MS6_A0057: phosphate transport ATP-binding protein PstB [K02036; EC 7.3.2.1]
- MS6_A0805: arginine ABC transporter, periplasmic arginine-binding protein ArtI [K09997]
- MS6_A0803: arginine ABC transporter, permease protein ArtM [K09998]
- MS6_A0804: arginine ABC transporter, permease protein ArtQ [K09999]
- MS6_A0806: arginine ABC transporter, ATP-binding protein ArtP [K10000; EC 7.4.2.1]
- MS6_1137: glutamate aspartate periplasmic binding protein precursor GltI [K09969]
- MS6_1136: glutamate aspartate transport system permease protein GltJ [K09970]
- MS6_1135: glutamate transport membrane-spanning protein [K09971]
- MS6_1134: ABC-type polar amino acid transport system, ATPase component [K09972; EC 7.4.2.1]
- MS6_0002: hypothetical protein [K16961]
- MS6_0003: amino acid ABC transporter, permease protein [K16962]
- MS6_0004: ABC-type polar amino acid transport system, ATPase component [K16963]
- MS6_1626: lysine-arginine-ornithine-binding periplasmic protein precursor [K10022]
- MS6_1624: histidine ABC transporter, permease protein HisM [K10023]
- MS6_1625: arginine/ornithine ABC transporter, permease protein AotQ [K10024]
- MS6_1627: arginine/ornithine ABC transporter, ATP-binding protein AotP [K10025; EC 7.4.2.1]
- MS6_0705: methionine ABC transporter substrate-binding protein [K02073]
- MS6_0706: methionine ABC transporter permease protein [K02072]
- MS6_0707: methionine ABC transporter ATP-binding protein [K02071]
- MS6_0882: oligopeptide ABC transporter, periplasmic oligopeptide-binding protein OppA [K15580]
- MS6_0883: oligopeptide transport system permease protein OppB [K15581]
- MS6_0884: oligopeptide transport system permease protein OppC [K15582]
- MS6_0885: oligopeptide transport ATP-binding protein OppD [K15583]
- MS6_A1009: ABC transporter, ATP-binding protein [K10823]
- MS6_0886: oligopeptide transport ATP-binding protein OppF [K10823]
- MS6_1461: peptide transport periplasmic protein SapA [K19226]
- MS6_1462: peptide transport system permease protein SapB [K19227]
- MS6_1463: peptide transport system permease protein SapC [K19228]
- MS6_1464: peptide transport system ATP-binding protein SapD [K19229]
- MS6_1465: peptide transport system ATP-binding protein SapF [K19230]
- MS6_A0642: ABC transporter, periplasmic substrate-binding protein [K13893]
- MS6_A0641: oligopeptide transport system permease protein OppB [K13894]
- MS6_A0640: oligopeptide transport system permease protein OppC [K13895]
- MS6_A0639: oligopeptide transport ATP-binding protein OppD [K13896]
- MS6_0588: ferric vibriobactin, enterobactin transport system, substrate-binding protein ViuP [K23185]
- MS6_0589: ferric vibriobactin, enterobactin transport system, permease protein ViuD [K23186]
- MS6_0590: ferric vibriobactin, enterobactin transport system, permease protein ViuG [K23187]
- MS6_0591: ferric vibriobactin, enterobactin transport system, ATP-binding protein ViuC [K23188; EC 7.2.2.17, 7.2.2.-]
- MS6_0070: ferrichrome-binding periplasmic protein [K23227]
- MS6_0071: ferrichrome transport system permease protein FhuB [K23228]
- MS6_0069: ferrichrome transport ATP-binding protein FhuC [K10829; EC 7.2.2.16]
- MS6_2114: vitamin B12 ABC transporter, B12-binding component BtuF [K06858]
- MS6_1026: vitamin B12 ABC transporter, permease component BtuC [K06073]
- MS6_1027: vitamin B12 ABC transporter, ATPase component BtuD [K06074; EC 7.6.2.8]
- MS6_1841: zinc ABC transporter, periplasmic-binding protein ZnuA [K09815]
- MS6_1843: zinc ABC transporter, inner membrane permease protein ZnuB [K09816]
- MS6_1842: zinc ABC transporter, ATP-binding protein ZnuC [K09817; EC 7.2.2.20]
- MS6_0114: O-antigen export system, permease protein [K09690]
- MS6_0115: methionine ABC transporter ATP-binding protein [K09691; EC 7.5.2.14]
- MS6_1644: lipoprotein releasing system transmembrane protein LolE [K09808]
- MS6_1646: lipoprotein releasing system transmembrane protein LolC [K09808]
- MS6_1645: lipoprotein releasing system ATP-binding protein LolD [K09810; EC 7.6.2.-]
- MS6_1816: cytochrome c-type biogenesis protein CcmD, interacts with CcmCE [K02196]
- MS6_1817: cytochrome c-type biogenesis protein CcmC, putative heme lyase for CcmE [K02195]
- MS6_1818: ABC transporter involved in cytochrome c biogenesis, CcmB subunit [K02194]
- MS6_1819: ABC transporter involved in cytochrome c biogenesis, ATPase component CcmA [K02193; EC 7.6.2.5]
- MS6_2227: predicted permease [K07091]
- MS6_2226: predicted permease [K11720]
- MS6_2253: lipopolysaccharide ABC transporter, ATP-binding protein LptB [K06861; EC 7.5.2.5]
- MS6_2476: cell division protein FtsX [K09811]
- MS6_2477: cell division transporter, ATP-binding protein FtsE [K09812]
- MS6_1641: lipid A export ATP-binding/permease protein MsbA [K11085; EC 7.5.2.6]
- MS6_0067: ABC transporter, ATP-binding protein [K18893]
- MS6_A1028: ABC transporter, ATP-binding protein [K18893]
- MS6_A1113: type I secretion system ATPase, LssB family LapB [K12541]
- MS6_0969: transport ATP-binding protein CydC [K16012]
- MS6_0970: transport ATP-binding protein CydD [K16013]
